Glycerophospholipid metabolism - Corynebacterium sp. NML98-0116
KEGG pathway corn00564
Organism: Corynebacterium sp. NML98-0116 (Prokaryotes > Bacteria > Actinomycetota > Corynebacterium)
Projected from a reference pathway through KEGG orthologs, so not all of it need apply to this organism.
Only part of this genome's gene assignments is listed here.
Class: Metabolism > Lipid metabolism

Reactions:
- Phosphatidate => CDP-diacylglycerol. CTP + Phosphatidate <=> Diphosphate + CDP-diacylglycerol (R01799, EC 2.7.7.41). Catalysed by phosphatidate cytidylyltransferase: BJP05_03990.
- sn-Glycero-3-phosphocholine => sn-Glycerol 3-phosphate + Choline. sn-Glycero-3-phosphocholine + H2O <=> Choline + sn-Glycerol 3-phosphate (R01030, EC 3.1.4.46). Catalysed by glycerophosphoryl diester phosphodiesterase: BJP05_00805.
- sn-Glycerol 3-phosphate <=> Glycerone phosphate. sn-Glycerol 3-phosphate + NAD+ <=> Glycerone phosphate + NADH + H+ (R00842, EC 1.1.1.94). Catalysed by glycerol-3-phosphate dehydrogenase (NAD(P)+): BJP05_05665.
- 1-Acyl-sn-glycerol 3-phosphate => Phosphatidate. Phosphatidate + CoA <=> 1-Acyl-sn-glycerol 3-phosphate + Acyl-CoA (R02241, EC 2.3.1.51). Catalysed by 1-acyl-sn-glycerol-3-phosphate acyltransferase: BJP05_03470.
- sn-Glycerol 3-phosphate <=> Glycerone phosphate. sn-Glycerol 3-phosphate + NADP+ <=> Glycerone phosphate + NADPH + H+ (R00844, EC 1.1.1.94). Catalysed by glycerol-3-phosphate dehydrogenase (NAD(P)+): BJP05_05665.
- sn-Glycerol 3-phosphate => CDP-glycerol. CTP + sn-Glycerol 3-phosphate <=> Diphosphate + CDP-glycerol (R00856, EC 2.7.7.39). Catalysed by glycerol-3-phosphate cytidylyltransferase: BJP05_02985.
- sn-Glycero-3-phosphoethanolamine => Ethanolamine + sn-Glycerol 3-phosphate. sn-Glycero-3-phosphoethanolamine + H2O <=> Ethanolamine + sn-Glycerol 3-phosphate (R01470, EC 3.1.4.46). Catalysed by glycerophosphoryl diester phosphodiesterase: BJP05_00805.
- CDP-diacylglycerol => Phosphatidylglycerophosphate. CDP-diacylglycerol + sn-Glycerol 3-phosphate <=> CMP + Phosphatidylglycerophosphate (R01801, EC 2.7.8.5). Catalysed by CDP-diacylglycerol---glycerol-3-phosphate 3-phosphatidyltransferase: BJP05_04200.
